One subsystem of 28080.85 (emmamglass/Bacterial_Pathogens_GENRE_Database), a genome-scale metabolic model of Campylobacter upsaliensis: 6 reactions and 6 genes.
The model file names no subsystems; reactions are grouped by the subsystem or pathway that their identifiers have in BiGG, VMH, KEGG or MetaCyc, so a group may be only a fragment of its pathway.
Gene identifiers with a prefix, such as cux:CUP3940_1046, appear to be sequence matches in KEGG and can belong to other species.

- H4MPT + L-Serine <=> 5,10-Methylenetetrahydromethanopterin + H2O + Glycine in the cytosol. 5,10-methylenetetrahydromethanopterin:glycine hydroxymethyltransferase (EC 2.1.2.-, 2.1.2.1), encoded by cux:CUP3940_1046.
- Coenzyme F420 + H+ + H2 <=> Reduced coenzyme F420 in the cytosol. Hydrogen:Coenzyme F420 Oxidoreductase (EC 1.12.98.1), encoded by dly:Dehly_0725.
- NADP + Formate => NADPH + CO2 in the cytosol. Formate dehydrogenase (NADP+) (EC 1.17.1.10, 1.2.1.43), encoded by des:DSOUD_3426.
- Glycerone-phosphate + Glyceraldehyde3-phosphate <=> D-fructose-1,6-bisphosphate in the cytosol. Fructose-Bisphosphate Aldolase, Putative (EC 4.1.2.13), encoded by cux:CUP3940_0263.
- D-fructose-1,6-bisphosphate + H2O <=> Phosphate + D-fructose-6-phosphate in the cytosol. Fructose-1,6-Bisphosphatase, Putative / D-Fructose-1,6-Bisphosphate 1-Phosphohydrolase, Putative / Fbpase, Putative (EC 3.1.3.11), encoded by cux:CUP3940_0781.
- CO2 + 3 H+ + Reducedferredoxin <=> CO + H2O + Oxidizedferredoxin in the cytosol. carbon-monoxide,water:ferredoxin oxidoreductase (EC 1.2.7.4), encoded by mel:Metbo_0485.

Genes: cux:CUP3940_1046, cux:CUP3940_0781, dly:Dehly_0725, des:DSOUD_3426, cux:CUP3940_0263, mel:Metbo_0485

Subsystem: Methane metabolism